Reactions with no subsystem in Shewanella oneidensis
Subsystem of all_models_refined (auz107/DS_Lab), a genome-scale metabolic model of Shewanella oneidensis. It holds 130 reactions and 158 genes.

1. 4HBTE
   4hbcoa + H2O ⇌ 4-Hydroxybenzoate + CoA + H+  (cytosol)
   Genes: SO1256

2. ACMAT1
   H+ + Acetyl-ACP + Malonyl-[acyl-carrier protein] → ACP + CO2 + Acetoacetyl-ACP  (cytosol)
   Genes: SO2774 or SO3072

3. AACPS12
   ACP + ATP C10H12N5O13P3 + Fatty acid (iso-C16:0) → AMP C10H12N5O7P + Diphosphate + fa6ACP  (cytosol)
   Genes: SO0194

4. PASYN_SO_Aerobic
   0.12 fa1ACP + 0.33 fa3ACP + 0.15 fa6ACP + 0.13 fa11ACP + 0.12 pdeACP + 0.25 hpdeACP + 0.13 Palmitoyl-ACP (n-C16:0ACP) + 0.38 Cis-hexadec-9-enoyl-[acyl-carrier protein] (n-C16:1) + 0.25 Cis-octadec-11-enoyl-[acyl-carrier protein] (n-C18:1) + 0.02 pdACP + 0.03 hpdACP + 0.02 ocdACP + 0.07 fa13ACP + Glycerol 3-phosphate → 2 ACP + 12dag3p  (cytosol)
   Genes: SO4602 and SO0567

5. DASYN
   H+ + CTP C9H12N3O14P3 + 12dag3p ⇌ Diphosphate + cdpdag  (cytosol)
   Genes: SO1634

6. PGSA
   cdpdag + Glycerol 3-phosphate ⇌ H+ + CMP C9H12N3O8P + pglyp  (cytosol)
   Genes: SO1862

7. PSSA
   cdpdag + ser-L ⇌ H+ + CMP C9H12N3O8P + ps  (cytosol)
   Genes: SO2390 or SO3575

8. PSD
   H+ + ps → CO2 + pe  (cytosol)
   Genes: SO0590

9. PLIPPE_SO
   H2O + pe → H+ + 0.06 Fatty acid (Iso-C14:0) + 0.165 Fatty acid (Iso-C15:0) + 0.075 Fatty acid (iso-C16:0) + 0.065 Fatty acid (Iso-C17:0) + 0.06 pde + 0.125 hpde + 0.065 Hexadecanoate (n-C16:0) + 0.19 Hexadecenoate (n-C16:1) + 0.125 Octadecenoate (n-C18:1) + 0.01 Pentadecanoate C150 C15H29O2 + 0.015 Heptadecanoate C170 C17H33O2 + 0.01 Octadecanoate (n-C18:0) + 0.035 fa13 + agpe  (cytosol)
   Genes: SO4525 or SO2836

10. Biomass
   220.22 H2O [cytosol] + 6e-06 CoA [cytosol] + 220.22 ATP C10H12N5O13P3 [cytosol] + 0.001 AMP C10H12N5O7P [cytosol] + 5e-05 Acetyl-CoA [cytosol] + 0.00215 NAD+ [cytosol] + 5e-05 NADH [cytosol] + 0.00013 NADP+ [cytosol] + 0.0004 NADPH [cytosol] + 3e-06 Succinyl-CoA [cytosol] + 0.123001 12dgr [cytosol] + 6.9e-05 12dag3p [cytosol] + 0.001608 dna_Son [cytosol] + 5e-05 FAD [cytosol] + 0.003 UDPglucose [cytosol] + 0.472431 Glycogen C6H10O5 [cytosol] + 0.035 Putrescine [cytosol] + 0.01114 lps_SO [cytosol] + 0.05 5-Methyltetrahydrofolate [cytosol] + 0.027781 peptx [extracellular space] + 0.020076 pgly [cytosol] + 0.069393 pe [cytosol] + 0.010152 agpe [cytosol] + 0.000421 agpg [cytosol] + 0.000487 protein_Son_aerobic [cytosol] + 0.002818 rna_Son [cytosol] + 0.007 Spermidine [cytosol] → 220.22 H+ [cytosol] + 220.22 ADP C10H12N5O10P2 [cytosol] + 220.22 Phosphate [cytosol]

11. AACPS13
   ACP + ATP C10H12N5O13P3 + Fatty acid (Iso-C17:0) → AMP C10H12N5O7P + Diphosphate + fa11ACP  (cytosol)
   Genes: SO0194

12. FAO6
   7 H2O + 8 CoA + ATP C10H12N5O13P3 + Hexadecanoate (n-C16:0) + 7 NAD+ + 7 ubq8 → 7 H+ + AMP C10H12N5O7P + Diphosphate + 8 Acetyl-CoA + 7 NADH + 7 ubq8h2  (cytosol)
   Genes: ((SO0020 and SO0021) and SO2581 and SO2536) or ((SO0020 and SO0021) and SO3664 and SO2536)

13. CLAT
   Acetyl-CoA + Chloramphenicol ⇌ CoA + cmac  (cytosol)
   Genes: SO4299

14. MALTAT
   Acetyl-CoA + Maltose C12H22O11 → CoA + Acetyl-maltose  (cytosol)
   Genes: SO1961

15. AACPS15
   ACP + ATP C10H12N5O13P3 + hpde → AMP C10H12N5O7P + Diphosphate + hpdeACP  (cytosol)
   Genes: SO0194

16. FAO7
   8 H2O + 9 CoA + ATP C10H12N5O13P3 + Octadecanoate (n-C18:0) + 8 NAD+ + 8 ubq8 → 8 H+ + AMP C10H12N5O7P + Diphosphate + 9 Acetyl-CoA + 8 NADH + 8 ubq8h2  (cytosol)
   Genes: ((SO0020 and SO0021) and SO2581 and SO2536) or ((SO0020 and SO0021) and SO3664 and SO2536)

17. AACPS14
   ACP + ATP C10H12N5O13P3 + pde → AMP C10H12N5O7P + Diphosphate + pdeACP  (cytosol)
   Genes: SO0194

18. PGPPH
   H2O + pglyp → Phosphate + pgly  (cytosol)
   Genes: SO3463 or SO4335

19. PLIPPG_SO
   H2O + pgly → H+ + 0.06 Fatty acid (Iso-C14:0) + 0.165 Fatty acid (Iso-C15:0) + 0.075 Fatty acid (iso-C16:0) + 0.065 Fatty acid (Iso-C17:0) + 0.06 pde + 0.125 hpde + 0.065 Hexadecanoate (n-C16:0) + 0.19 Hexadecenoate (n-C16:1) + 0.125 Octadecenoate (n-C18:1) + 0.01 Pentadecanoate C150 C15H29O2 + 0.015 Heptadecanoate C170 C17H33O2 + 0.01 Octadecanoate (n-C18:0) + 0.035 fa13 + agpg  (cytosol)
   Genes: SO4525 or SO2836

20. Acyl carrier protein phosphodiesterase
   H2O + ACP → H+ + Apoprotein + Pantetheine 4'-phosphate  (cytosol)
   Genes: SO3116

21. ADCOBHEXS
   4 H2O + 4 ATP C10H12N5O13P3 + Adenosyl cobyrinate diamide + 4 gln-L → 4 H+ + 4 glu-L + 4 ADP C10H12N5O10P2 + 4 Phosphate + Adenosyl-cobyric acid  (cytosol)
   Genes: SO1038

22. ADCOBAS
   1ap2ol + Adenosyl-cobyric acid → H2O + adcoba  (cytosol)
   Genes: SO1321

23. ADCOBAK
   ATP C10H12N5O13P3 + adcoba → H+ + adcobap + ADP C10H12N5O10P2  (cytosol)
   Genes: SO1037

24. ASPTA1
   2-Oxoglutarate + asp-L ⇌ glu-L + Oxaloacetate  (cytosol)
   Genes: SO2406 or SO2350

25. CKDOAS
   glu-L + NAD+ + CMP-3-deoxy-D-manno-octulosonate → H+ + 2-Oxoglutarate + NADH + ckdo8n  (cytosol)

26. AKGD
   CoA + 2-Oxoglutarate + NAD+ → NADH + CO2 + Succinyl-CoA  (cytosol)
   Genes: SO0426 and SO1930 and SO1931

27. GLUDx
   H2O + glu-L + NAD+ ⇌ H+ + 2-Oxoglutarate + NADH + Ammonium  (cytosol)
   Genes: SO2593

28. MOAT3
   ckdo8n + 2,3,2'3'-Tetrakis(beta-hydroxymyristoyl)-D-glucosaminyl-1,6-beta-D-glucosamine 1,4'-bisphosphate → H+ + CMP C9H12N3O8P + kdo8nlipid4  (cytosol)
   Genes: SO4676

29. EDTXS5
   Dodecanoyl-ACP (n-C12:0ACP) + kdo8nlipid4 → ACP + kdo8nlipid4L  (cytosol)
   Genes: SO3746

30. EDTXS6
   Myristoyl-ACP (n-C14:0ACP) + kdo8nlipid4L → ACP + kdo8nlipa  (cytosol)
   Genes: SO2088

31. LPSSYN_SO
   ATP C10H12N5O13P3 + kdo8nlipa + adphep-D,D + UDP N acetyl D galactosamine C17H25N3O17P2 + 3 UDPgalactose → 6 H+ + 2 ADP C10H12N5O10P2 + 3 UDP C9H11N2O12P2 + lps_SO + UMP C9H11N2O9P  (cytosol)
   Genes: SO4677

32. GGLUPTS
   ATP C10H12N5O13P3 + glu-L + Putrescine → H+ + ADP C10H12N5O10P2 + Phosphate + ggluptrc  (cytosol)
   Genes: SO1268

33. GGLUPTO
   H2O + O2 + ggluptrc → Ammonium + Hydrogen peroxide + ggluaba  (cytosol)
   Genes: SO1274

34. GGLUGABDH
   H2O + NADP+ + ggluaba → 2 H+ + NADPH + ggluabt  (cytosol)
   Genes: SO1275

35. GGLUGABH
   H2O + ggluabt → 4-Aminobutanoate + glu-L  (cytosol)
   Genes: SO1267

36. GLUCYSL
   ATP C10H12N5O13P3 + glu-L + cys-L → H+ + ADP C10H12N5O10P2 + Phosphate + Gamma-L-Glutamyl-L-cysteine  (cytosol)
   Genes: SO3559

37. MEAMP1(gly-glu)
   H2O + gly-glu-L ⇌ glu-L + Glycine  (cytosol)

38. GHMT
   5,6,7,8-Tetrahydrofolate + ser-L ⇌ H2O + Glycine + 5,10-Methylenetetrahydrofolate  (cytosol)
   Genes: SO3471

39. MEAMP1(gly-asp)
   H2O + gly-asp-L ⇌ asp-L + Glycine  (cytosol)

40. ASPO8
   asp-L + Menaquinone 7 C46H64O2 → H+ + Iminoaspartate + Menaquinol 7 C46H66O2  (cytosol)
   Genes: SO1341

41. AHAI
   H+ + (S)-2-Acetolactate + NADPH → NADP+ + (R)-2,3-Dihydroxy-3-methylbutanoate  (cytosol)
   Genes: SO4349

42. AMMQT7_2
   S-Adenosyl-L-methionine + 2 Demethylmenaquinone 7 C45H62O2 → H+ + S-Adenosyl-L-homocysteine + Menaquinone 7 C46H64O2  (cytosol)
   Genes: SO4199

43. AMMQT7_3
   S-Adenosyl-L-methionine + Menaquinone 7 C46H64O2 → H+ + S-Adenosyl-L-homocysteine + mmqn7  (cytosol)

44. DHORD8
   mmqn7 + (S)-Dihydroorotate → mmql7 + Orotate C5H3N2O4  (cytosol)
   Genes: SO2592

45. LDH_D5
   mmqn7 + lac-D → Pyruvate + mmql7  (cytosol)
   Genes: SO1521

46. LDH_Dir
   H+ + NADH + Pyruvate → NAD+ + lac-D  (cytosol)
   Genes: SO0968

47. LDH_D4
   Menaquinone 7 C46H64O2 + lac-D → Pyruvate + Menaquinol 7 C46H66O2  (cytosol)
   Genes: SO1521

48. MICITL
   Methylisocitrate ⇌ Pyruvate + Succinate  (cytosol)
   Genes: SO0345

49. SPA
   Pyruvate + ser-L → ala-L + Hydroxypyruvate  (cytosol)
   Genes: SO4343

50. AOXS
   H+ + ala-L + Pimeloyl-CoA ⇌ CoA + CO2 + 8-Amino-7-oxononanoate  (cytosol)
   Genes: SO2739

51. AMAOT
   S-Adenosyl-L-methionine + 8-Amino-7-oxononanoate ⇌ S-Adenosyl-4-methylthio-2-oxobutanoate + 7,8-Diaminononanoate  (cytosol)
   Genes: SO2741

52. DBTSr
   ATP C10H12N5O13P3 + CO2 + 7,8-Diaminononanoate ⇌ 3 H+ + ADP C10H12N5O10P2 + Phosphate + Dethiobiotin  (cytosol)
   Genes: SO2737

53. SUCD7
   ubq8 + Succinate → Fumarate + ubq8h2  (cytosol)
   Genes: SO1927 and SO4778 and SO1928 and SO1929

54. L-LACD5
   mmqn7 + lac-L → Pyruvate + mmql7  (cytosol)
   Genes: SO1518 and SO1519 and SO1520

55. NADH14
   H+ + NADH + mmqn7 → NAD+ + mmql7  (cytosol)
   Genes: SO3517

56. L-LACD4
   Menaquinone 7 C46H64O2 + lac-L → Pyruvate + Menaquinol 7 C46H66O2  (cytosol)
   Genes: SO1518 and SO1519 and SO1520

57. ANS1
   gln-L + Chorismate → H+ + glu-L + Pyruvate + Anthranilate  (cytosol)
   Genes: SO3019 and SO3020

58. ARSRD2
   2 H+ + Arsenate AsHO4 + 2 Reduced glutathione → H2O + Arsenite AsH3O3 + Oxidized glutathione  (cytosol)
   Genes: SO2871 or SO0533 or SO2745

59. C151SN
   17 H+ + Propanoyl-CoA + 6 Malonyl-[acyl-carrier protein] + 11 NADPH → 6 H2O + CoA + 5 ACP + pdeACP + 6 CO2 + 11 NADP+  (cytosol)
   Genes: SO1856 and SO3072 and SO2774 and SO2776 and SO1800 and SO1640

60. C171SN
   20 H+ + Propanoyl-CoA + 7 Malonyl-[acyl-carrier protein] + 13 NADPH → 7 H2O + CoA + 6 ACP + hpdeACP + 7 CO2 + 13 NADP+  (cytosol)
   Genes: SO1856 and SO3072 and SO2774 and SO2776 and SO1800 and SO1640

61. C50SN
   3 H+ + Propanoyl-CoA + Malonyl-[acyl-carrier protein] + 2 NADPH → H2O + CoA + CO2 + 2 NADP+ + fa14ACP  (cytosol)
   Genes: (SO1856 and SO2776 and SO2778 and SO1800) or (SO1856 and SO2776 and SO2901 and SO1800) or (SO1856 and SO2776 and SO1742 and SO1800) or (SO1856 and SO2776 and SO2853 and SO1800) or (SO2776 and SO2778 and SO1800 and SO1640) or (SO2776 and SO2901 and SO1800 and SO1640) or (SO2776 and SO1742 and SO1800 and SO1640) or (SO2776 and SO2853 and SO1800 and SO1640)

62. C150SN
   15 H+ + 5 Malonyl-[acyl-carrier protein] + 10 NADPH + fa14ACP → 5 H2O + 5 ACP + pdACP + 5 CO2 + 10 NADP+  (cytosol)
   Genes: (SO1856 and SO3072 and SO2776 and SO1800) or (SO1856 and SO2774 and SO2776 and SO1800) or (SO3072 and SO2776 and SO1800 and SO1640) or (SO2774 and SO2776 and SO1800 and SO1640)

63. C170SN
   18 H+ + 6 Malonyl-[acyl-carrier protein] + 12 NADPH + fa14ACP → 6 H2O + 6 ACP + hpdACP + 6 CO2 + 12 NADP+  (cytosol)
   Genes: (SO1856 and SO3072 and SO2776 and SO1800) or (SO1856 and SO2774 and SO2776 and SO1800) or (SO3072 and SO2776 and SO1800 and SO1640) or (SO2774 and SO2776 and SO1800 and SO1640)

64. C60ISN
   3 H+ + Malonyl-[acyl-carrier protein] + 2 NADPH + Isobutyryl-CoA → H2O + CoA + CO2 + 2 NADP+ + fa8ACP  (cytosol)
   Genes: (SO1856 and SO2776 and SO2778 and SO1800) or (SO1856 and SO2776 and SO2901 and SO1800) or (SO1856 and SO2776 and SO1742 and SO1800) or (SO1856 and SO2776 and SO2853 and SO1800) or (SO2776 and SO2778 and SO1800 and SO1640) or (SO2776 and SO2901 and SO1800 and SO1640) or (SO2776 and SO1742 and SO1800 and SO1640) or (SO2776 and SO2853 and SO1800 and SO1640)

65. C140ISN
   12 H+ + 4 Malonyl-[acyl-carrier protein] + 8 NADPH + fa8ACP → 4 H2O + 4 ACP + fa1ACP + 4 CO2 + 8 NADP+  (cytosol)
   Genes: (SO1856 and SO3072 and SO2776 and SO1800) or (SO1856 and SO2774 and SO2776 and SO1800) or (SO3072 and SO2776 and SO1800 and SO1640) or (SO2774 and SO2776 and SO1800 and SO1640)

66. C160ISN
   15 H+ + 5 Malonyl-[acyl-carrier protein] + 10 NADPH + fa8ACP → 5 H2O + 5 ACP + fa6ACP + 5 CO2 + 10 NADP+  (cytosol)
   Genes: (SO1856 and SO3072 and SO2776 and SO1800) or (SO1856 and SO2774 and SO2776 and SO1800) or (SO3072 and SO2776 and SO1800 and SO1640) or (SO2774 and SO2776 and SO1800 and SO1640)

67. 4 carboxymuconolactone decarboxylase, EC 4.1.1.44
   H+ + 2c25dho → CO2 + 5-Oxo-4,5-dihydrofuran-2-acetate  (cytosol)
   Genes: SO0083

68. CONFALDD
   H2O + NAD+ + confald → 2 H+ + NADH + frlt  (cytosol)
   Genes: SO3683

69. DGTPH
   H2O + DGTP C10H12N5O13P3 → Deoxyguanosine + Inorganic triphosphate  (cytosol)
   Genes: SO2485

70. DHPRx
   H+ + NADH + 6,7-Dihydrobiopterin ⇌ NAD+ + Tetrahydrobiopterin  (cytosol)
   Genes: SO3715

71. DHQD1
   3-Dehydroquinate ⇌ H2O + 3-Dehydroshikimate  (cytosol)
   Genes: SO0512

72. SHK3D
   H+ + NADPH + 3-Dehydroshikimate ⇌ NADP+ + Shikimate  (cytosol)
   Genes: SO0040

73. DMOCT
   CTP C9H12N3O14P3 + 3-Deoxy-D-manno-2-octulosonate → Diphosphate + CMP-3-deoxy-D-manno-octulosonate  (cytosol)
   Genes: SO2478

74. DNASYN_Son
   100 H2O + 100 ATP C10H12N5O13P3 + 23 DCTP C9H12N3O13P3 + 23 DGTP C10H12N5O13P3 + 27 DATP C10H12N5O12P3 + 27 DTTP C10H13N2O14P3 → 100 H+ + 100 Diphosphate + 100 ADP C10H12N5O10P2 + 100 Phosphate + dna_Son  (cytosol)

75. DXPRI
   H+ + NADPH + 1-deoxy-D-xylulose 5-phosphate ⇌ NADP+ + 2-C-methyl-D-erythritol 4-phosphate  (cytosol)
   Genes: SO1635

76. EPPP2
   H2O + Guanosine 3'-diphosphate 5'-triphosphate ⇌ H+ + Phosphate + gdpdp  (cytosol)
   Genes: SO0408

77. G35DP
   H2O + gdpdp → Diphosphate + GDP C10H12N5O11P2  (cytosol)
   Genes: SO0359

78. FAO5
   6 H2O + 7 CoA + ATP C10H12N5O13P3 + 6 NAD+ + 6 ubq8 + Tetradecanoate (n-C14:0) → 6 H+ + AMP C10H12N5O7P + Diphosphate + 7 Acetyl-CoA + 6 NADH + 6 ubq8h2  (cytosol)
   Genes: ((SO0020 and SO0021) and SO2581 and SO2536) or ((SO0020 and SO0021) and SO3664 and SO2536)

79. FHLe
   H+ + Formate → CO2 + Hydrogen  (extracellular space)
   Genes: SO3922 and (SO3920 and SO3921)

80. G6PDHy
   NADP+ + D-Glucose 6-phosphate ⇌ H+ + NADPH + 6-phospho-D-glucono-1,5-lactone  (cytosol)
   Genes: SO2489

81. GLCURE
   UDP-D-glucuronate ⇌ UDPgalacturonate  (cytosol)
   Genes: SO4686

82. GLYCKb
   ATP C10H12N5O13P3 + (R)-Glycerate → H+ + ADP C10H12N5O10P2 + D-Glycerate 2-phosphate  (cytosol)
   Genes: SO1770

83. GSHPO
   2 Reduced glutathione + Hydrogen peroxide → 2 H2O + Oxidized glutathione  (cytosol)
   Genes: SO1563 or SO3349

84. HBUTCT
   4hdxbutn + Butanoyl-CoA → 4-Hydroxybutanoyl-CoA + Butyrate (n-C4:0)  (cytosol)
   Genes: SO1708

85. HEPTT
   All-trans-Heptaprenyl diphosphate + Isopentenyl diphosphate → Diphosphate + All-trans-Octaprenyl diphosphate  (cytosol)
   Genes: SO3653

86. HISD1
   his-L → Ammonium + Urocanate C6H5N2O2  (cytosol)
   Genes: SO0098

87. HMGSs
   Reduced glutathione + Formaldehyde ⇌ hmglut-S  (cytosol)

88. HMGDx
   NAD+ + hmglut-S → H+ + NADH + fglut-S  (cytosol)
   Genes: SO2054 or SOA0161

89. HPPDO1
   O2 + 3-(4-Hydroxyphenyl)pyruvate → CO2 + Homogentisate C8H7O4  (cytosol)
   Genes: SO1962

90. HGENDO
   O2 + Homogentisate C8H7O4 → H+ + 4 Maleylacetoacetate C8H6O6  (cytosol)
   Genes: SO1963

91. MLACI
   4 Maleylacetoacetate C8H6O6 → 4 Fumarylacetoacetate C8H6O6  (cytosol)
   Genes: SO1671

92. FUMACA
   H2O + 4 Fumarylacetoacetate C8H6O6 → H+ + Acetoacetate + Fumarate  (cytosol)
   Genes: SO1670

93. HTHBPD
   5678thh → H2O + 78dhp  (cytosol)
   Genes: SO1667

94. ILEDH2
   H2O + NAD+ + ile-L ⇌ H+ + NADH + Ammonium + (S)-3-Methyl-2-oxopentanoate  (cytosol)
   Genes: SO2638

95. KARA2i
   H+ + (S)-2-Aceto-2-hydroxybutanoate + NADPH → NADP+ + (R)-2,3-Dihydroxy-3-methylpentanoate  (cytosol)
   Genes: SO4349

96. L-LACD2
   ubq8 + lac-L → Pyruvate + ubq8h2  (cytosol)
   Genes: SO1518 and SO1519 and SO1520

97. MALTK
   CoA + ATP C10H12N5O13P3 + mal-L → ADP C10H12N5O10P2 + Phosphate + malylcoa  (cytosol)

98. MICITH
   H2O + Cis-2-Methylaconitate → Methylisocitrate  (cytosol)
   Genes: SO0432

99. NADH12
   H+ + NADH + ubq8 → NAD+ + ubq8h2  (cytosol)
   Genes: SO3517

100. NCTPPRT
   Diphosphate + Nicotinate D-ribonucleotide ⇌ H+ + 5-Phospho-alpha-D-ribose 1-diphosphate + Nicotinate  (cytosol)
   Genes: SO1981

101. NNAT
   H+ + ATP C10H12N5O13P3 + Nicotinate D-ribonucleotide → Diphosphate + Deamino-NAD+  (cytosol)
   Genes: SO1171

102. NNDMBRT2
   Riboflavin C17H20N4O6 → 5,6-Dimethylbenzimidazole + unknown1  (cytosol)
   Genes: SO1035

103. OIVD1i
   CoA + NAD+ + 4-Methyl-2-oxopentanoate → NADH + CO2 + Isovaleryl-CoA  (cytosol)
   Genes: (SO2339 and SO2340) and SO2341 and SO0426

104. C70ISN
   3 H+ + Malonyl-[acyl-carrier protein] + Isovaleryl-CoA + 2 NADPH → H2O + CoA + CO2 + 2 NADP+ + fa7ACP  (cytosol)
   Genes: (SO1856 and SO2776 and SO2778 and SO1800) or (SO1856 and SO2776 and SO1742 and SO1800) or (SO1856 and SO2776 and SO2901 and SO1800) or (SO1856 and SO2776 and SO2853 and SO1800) or (SO2776 and SO2778 and SO1800 and SO1640) or (SO2776 and SO2901 and SO1800 and SO1640) or (SO2776 and SO1742 and SO1800 and SO1640) or (SO2776 and SO2853 and SO1800 and SO1640)

105. C130ISN
   9 H+ + 3 Malonyl-[acyl-carrier protein] + 6 NADPH + fa7ACP → 3 H2O + 3 ACP + fa13ACP + 3 CO2 + 6 NADP+  (cytosol)
   Genes: (SO1856 and SO3072 and SO2776 and SO1800) or (SO1856 and SO2774 and SO2776 and SO1800) or (SO3072 and SO2776 and SO1800 and SO1640) or (SO2774 and SO2776 and SO1800 and SO1640)

106. C150ISN
   12 H+ + 4 Malonyl-[acyl-carrier protein] + 8 NADPH + fa7ACP → 4 H2O + 4 ACP + fa3ACP + 4 CO2 + 8 NADP+  (cytosol)
   Genes: (SO1856 and SO3072 and SO2776 and SO1800) or (SO1856 and SO2774 and SO2776 and SO1800) or (SO3072 and SO2776 and SO1800 and SO1640) or (SO2774 and SO2776 and SO1800 and SO1640)

107. C170ISN
   15 H+ + 5 Malonyl-[acyl-carrier protein] + 10 NADPH + fa7ACP → 5 H2O + 5 ACP + fa11ACP + 5 CO2 + 10 NADP+  (cytosol)
   Genes: (SO1856 and SO3072 and SO2776 and SO1800) or (SO1856 and SO2774 and SO2776 and SO1800) or (SO3072 and SO2776 and SO1800 and SO1640) or (SO2774 and SO2776 and SO1800 and SO1640)

108. PEPTIDOXe
   Peptidoglycan subunit of Escherichia coli → ala-D + peptx  (extracellular space)

109. PGDH
   NADP+ + 6-Phospho-D-gluconate → ru5p-D + CO2 + NADPH  (cytosol)
   Genes: SO1902

110. PGDHY
   6-Phospho-D-gluconate → H2O + 2-Dehydro-3-deoxy-D-gluconate 6-phosphate  (cytosol)
   Genes: SO2487

111. PHEAL
   phe-L → Ammonium + Trans-Cinnamate  (cytosol)
   Genes: SO4374 or SO3057

112. PHYT3e
   H2O + Myo Inositol hexakisphosphate C6H6O24P6 → 1D myo inositol 1 3 4 5 6 pentakisphosphate C6H7O21P5 + Phosphate  (extracellular space)
   Genes: SO2524

113. PRMICIi
   1-(5-Phosphoribosyl)-5-[(5-phosphoribosylamino)methylideneamino]imidazole-4-carboxamide → 5-[(5-phospho-1-deoxyribulos-1-ylamino)methylideneamino]-1-(5-phosphoribosyl)imidazole-4-carboxamide  (cytosol)
   Genes: SO2069

114. PRO1q
   ubq8 + pro-L → H+ + ubq8h2 + 1-Pyrroline-5-carboxylate  (cytosol)
   Genes: SO3774

115. PROTSYN_Son_aerobic
   19974 H2O + 19944 GTP C10H12N5O14P3 + 1083 L-Alanyl-tRNA(Ala) + 449 L-Arginyl-tRNA(Arg) + 507 L-Asparaginyl-tRNA(Asn) + 660 L-Aspartyl-tRNA(Asp) + 107 L-Cysteinyl-tRNA(Cys) + 257 L-Methionyl-tRNA (Met) + 524 L-Glutaminyl-tRNA(Gln) + 612 L-Glutamyl-tRNA(Glu) + 934 Glycyl-tRNA(Gly) + 177 L-Histidyl-tRNA(His) + 506 L-Isoleucyl-tRNA(Ile) + 777 L-Leucyl-tRNA(Leu) + 505 L-Lysine-tRNA (Lys) + 330 L-Phenylalanyl-tRNA(Phe) + 436 L-Prolyl-tRNA(Pro) + 598 L-Seryl-tRNA(Ser) + 566 L-Threonyl-tRNA(Thr) + 125 L-Tryptophanyl-tRNA(Trp) + 253 L-Tyrosyl-tRNA(Tyr) + 596 L-Valyl-tRNA(Val) → 29946 H+ + 19944 Phosphate + 19944 GDP C10H12N5O11P2 + 1083 TRNA(Ala) + 449 TRNA(Arg) + 507 TRNA Asn C10H17O10PR2 + 660 TRNA(Asp) + 107 TRNA(Cys) + 524 TRNA(Gln) + 612 TRNA (Glu) + 934 TRNA(Gly) + 177 TRNA(His) + 506 TRNA(Ile) + 777 TRNA(Leu) + 505 TRNA(Lys) + 257 TRNA(Met) + 330 TRNA(Phe) + 436 TRNA(Pro) + protein_Son_aerobic + 598 TRNA(Ser) + 566 TRNA(Thr) + 125 TRNA(Trp) + 253 TRNA(Tyr) + 596 TRNA(Val)  (cytosol)
   Genes: SO0228 and SO2328 and SO1630 and (SO0231 and SO0236 and SO0238 and SO0243 and SO0252 and SO2112 and SO2302 and SO2780 and SO3652 and SO4120 and SO4246) and (SO0230 and SO0235 and SO0245 and SO0248 and SO0255 and SO1357) and SO1632

116. PYNP2
   Phosphate + Uridine ⇌ Uracil + Alpha-D-Ribose 1-phosphate  (cytosol)
   Genes: SO4133 or SO4297

117. RBZP
   H2O + N1-(5-Phospho-alpha-D-ribosyl)-5,6-dimethylbenzimidazole → Phosphate + N1-(alpha-D-ribosyl)-5,6-dimethylbenzimidazole  (cytosol)
   Genes: SO1031

118. COBPS
   adgcoba + N1-(alpha-D-ribosyl)-5,6-dimethylbenzimidazole → H+ + cobamcoa + GMP C10H12N5O8P  (cytosol)
   Genes: SO1036

119. RNASYN_Son
   100 H2O + 127 ATP C10H12N5O13P3 + 23 GTP C10H12N5O14P3 + 27 UTP C9H11N2O15P3 + 23 CTP C9H12N3O14P3 → 100 H+ + 100 Diphosphate + 100 ADP C10H12N5O10P2 + 100 Phosphate + rna_Son  (cytosol)

120. SOD
   2 H+ + 2 o2- → O2 + Hydrogen peroxide  (cytosol)
   Genes: SO2881

121. SPRS
   S-Adenosylmethioninamine + Spermidine → H+ + 5-Methylthioadenosine + Spermine C10H30N4  (cytosol)
   Genes: SO3763

122. THD5
   NAD+ + NADPH → NADH + NADP+  (cytosol)
   Genes: SO3740 and SO3741

123. THRLAD
   thr-LA → Acetaldehyde + Glycine  (cytosol)
   Genes: SO3338

124. TMPKr
   ATP C10H12N5O13P3 + Thiamin monophosphate ⇌ ADP C10H12N5O10P2 + Thiamine diphosphate  (cytosol)
   Genes: SO3464

125. UAGDH
   H2O + 2 NAD+ + UDP N acetyl D galactosamine C17H25N3O17P2 → 3 H+ + 2 NADH + uagnr  (cytosol)
   Genes: SO3190

126. XPK
   Phosphate + xu5p-D → H2O + Acetyl phosphate + Glyceraldehyde 3-phosphate  (cytosol)
   Genes: SO3542

127. TAL
   Glyceraldehyde 3-phosphate + Sedoheptulose 7-phosphate ⇌ D-Erythrose 4-phosphate + D-Fructose 6-phosphate  (cytosol)
   Genes: SO3546

128. DAHPS
   H2O + D-Erythrose 4-phosphate + Phosphoenolpyruvate → Phosphate + 2-Dehydro-3-deoxy-D-arabino-heptonate 7-phosphate  (cytosol)
   Genes: SO1361 or SO0756 or SO2646 or SO1367

129. CPPPGOAN
   2 S-Adenosyl-L-methionine + 2 NADPH + Coproporphyrinogen III + 2 fdxo-4:2 → 2 H+ + 2 dad-5 + 2 CO2 + 2 NADP+ + 2 met-L + Protoporphyrinogen IX + 2 fdxr-4:2  (cytosol)
   Genes: SO4730 or SO4520

130. FNOR
   H+ + NADP+ + fdxr-4:2 ⇌ NADPH + fdxo-4:2  (cytosol)
   Genes: SO0747